One subsystem of AGORA2 Acinetobacter johnsonii CIP 64 6, a genome-scale metabolic model of Acinetobacter johnsonii CIP 64 6, version 2.01: 25 reactions and 25 genes.

reaction | equation | compartment | EC | gene rule | PMID
S-Adenosyl-L-methionine:zymosterol C-methyltransferase | S-Adenosyl-L-methionine + zymosterol ⇌ S-Adenosyl-L-homocysteine + Fecosterol + proton | cytosol | - | WP_004692464.1 or F986_RS04190 | -
S-Adenosyl-L-methionine: Cycloartenol Methyltransferase | S-Adenosyl-L-methionine + Cycloartenol ⇌ 24-Methylenecycloartanol + S-Adenosyl-L-homocysteine + proton | cytosol | - | F986_RS04190 or WP_004692464.1 | -
S-Adenosyl-L-methionine:cytochrome-c-L-lysine N6-methyltransferase | Protein N6,N6-dimethyl-L-lysine + S-Adenosyl-L-methionine ⇌ Protein N6,N6,N6-trimethyl-L-lysine + S-Adenosyl-L-homocysteine | cytosol | - | F986_RS00135 | -
S-Adenosyl-L-methionine:calmodulin-L-lysine N6-methyltransferase | S-Adenosyl-L-methionine + Calmodulin L-lysine ⇌ S-Adenosyl-L-homocysteine + Calmodulin N6-methyl-L-lysine + proton | cytosol | - | F986_RS00135 | -
S-adenosyl-L-methionine:16-methoxy-2,3-dihydro-3-hydroxytabersonine N-methyltransferase | 16-Methoxy-2,3-dihydro-3-hydroxytabersonine + S-Adenosyl-L-methionine ⇌ S-Adenosyl-L-homocysteine + Deacetoxyvindoline + proton | cytosol | - | F986_RS03660 or WP_004692301.1 | -
malonyl-CoA:4-coumaroyl-CoA malonyltransferase (cyclizing, reducing) | 4-coumaroyl-CoA(4-) + 4 proton + 3 Malonyl-CoA + Nicotinamide adenine dinucleotide phosphate - reduced ⇌ 3 Carbon dioxide + 4 Coenzyme A + Water + Isoliquiritigenin + Nicotinamide adenine dinucleotide phosphate | cytosol | - | WP_004694738.1 or WP_004693203.1 | -
Deoxylimonate A-ring-lactonohydrolase | Deoxylimonate + Water ⇌ Deoxylimononic acid D-ring-lactone + proton | cytosol | - | F986_RS15765 or F986_RS13730 or F986_RS16175 or F986_RS12765 or WP_004696940.1 | -
Malonyl-CoA:flavonol-3-O-beta-D-glucoside malonyltransferase | Flavonol 3-O-D-glucoside + Malonyl-CoA ⇌ Coenzyme A + Flavonol 3-O-(6-O-malonyl-beta-D-glucoside) | cytosol | - | WP_004691721.1 | -
malonyl-CoA:flavonol-3-O-beta-D-glucoside 6-O-malonyltransferase | Isotrifoliin + Malonyl-CoA ⇌ Coenzyme A + Quercetin 3-O-malonylglucoside | cytosol | - | WP_004691721.1 | -
hydroxycinnamoyl-CoA:anthocyanidin 3,5-diglucoside 5-O-glucoside-6-O-hydroxycinnamoyltransferase | Caffeoyl-CoA + Pelargonidin 3,5-di-beta-D-glucoside ⇌ Coenzyme A + proton + Pelargonidin 3-glucoside 5-caffeoylglucoside | cytosol | - | F986_RS00415 | -
hydroxycinnamoyl-CoA:anthocyanidin 3,5-diglucoside 5-O-glucoside-6-O-hydroxycinnamoyltransferase | Caffeoyl-CoA + Delphinidin 3,5-diglucoside ⇌ Coenzyme A + Delphinidin 3-glucoside 5-caffoyl-glucoside + proton | cytosol | - | F986_RS00415 | -
hydroxycinnamoyl-CoA:anthocyanidin 3,5-diglucoside 5-O-glucoside-6-O-hydroxycinnamoyltransferase | 4-coumaroyl-CoA(4-) + Pelargonidin 3,5-di-beta-D-glucoside ⇌ Pelargonidin 3-O-beta-D-glucoside 5-O-(6-coumaroyl-beta-D-glucoside) + Coenzyme A | cytosol | - | F986_RS00415 | -
hydroxycinnamoyl-CoA:anthocyanidin 3,5-diglucoside 5-O-glucoside-6-O-hydroxycinnamoyltransferase | 4-coumaroyl-CoA(4-) + Delphinidin 3,5-diglucoside ⇌ Delphinidin 3-O-beta-D-glucoside 5-O-(6-coumaroyl-beta-D-glucoside) + Coenzyme A | cytosol | - | F986_RS00415 | -
hydroxycinnamoyl-CoA:anthocyanidin 3,5-diglucoside 5-O-glucoside-6-O-hydroxycinnamoyltransferase | Caffeoyl-CoA + Cyanin ⇌ Cyanidin 3-glucoside 5-caffeoylglucoside + Coenzyme A + proton | cytosol | - | F986_RS00415 | -
hydroxycinnamoyl-CoA:anthocyanidin 3,5-diglucoside 5-O-glucoside-6-O-hydroxycinnamoyltransferase | 4-coumaroyl-CoA(4-) + Cyanin ⇌ Cyanidin 3-O-beta-D-glucoside 5-O-(6-coumaroyl-beta-D-glucoside) + Coenzyme A | cytosol | - | F986_RS00415 | -
Kievitone-hydrate hydro-lyase | Kievitone hydrate ⇌ Water + Kievitone | cytosol | - | F986_RS14990 | -
Malonyl-CoA:anthranilate N-malonyltransferase | anthranilate + Malonyl-CoA ⇌ Coenzyme A + N-Malonylanthranilate | cytosol | - | F986_RS07920 or WP_004693827.1 | -
4-Methylcatechol:oxygen 1,2-oxidoreductase(decyclizing) | 4-Methylcatechol + O2 ⇌ 3-Methyl-cis,cis-muconate + 2 proton | cytosol | - | F986_RS06225 or WP_004693187.1 | -
(R)-mandelate:NAD+ 2-oxidoreductase | Nicotinamide adenine dinucleotide + (R)-Mandelate ⇌ Benzoylformate + proton + Nicotinamide adenine dinucleotide - reduced | cytosol | - | F986_RS04360 or WP_004692521.1 | -
RCH2NH2:oxygen oxidoreductase(deaminating)(flavin-containing) | Water + proton + O2 + RCH2NH2 → Aldehyde + Hydrogen peroxide + Ammonium | cytosol | - | WP_026056404.1 | -
quercetin:oxygen 2,3-oxidoreductase (decyclizing) | O2 + Quercetin ⇌ 2-Protocatechoylphloroglucinolcarboxylate + carbon monoxide | cytosol | - | WP_017396933.1 | -
(R)-(+)-Citronellal:NAD+ Oxidoreductase | Water + Nicotinamide adenine dinucleotide + (R)-(+)-Citronellal ⇌ Citronellate + 2 proton + Nicotinamide adenine dinucleotide - reduced | cytosol | - | WP_004692521.1 or F986_RS04360 | -
(S)-(-)-Citronellal:NAD+ Oxidoreductase | Water + Nicotinamide adenine dinucleotide + (S)-3,7-Dimethyloct-6-enal ⇌ Citronellate + 2 proton + Nicotinamide adenine dinucleotide - reduced | cytosol | - | WP_004692521.1 or F986_RS04360 | -
thiomorpholine-3-carboxylate:NADP+ 5,6-oxidoreductase | Nicotinamide adenine dinucleotide phosphate + Thiomorpholine 3-carboxylate ⇌ 3,4-Dehydrothiomorpholine-3-carboxylate + proton + Nicotinamide adenine dinucleotide phosphate - reduced | cytosol | - | WP_004691693.1 or F986_RS02675 | -
thiomorpholine-3-carboxylate:NAD+ 5,6-oxidoreductase | Nicotinamide adenine dinucleotide + Thiomorpholine 3-carboxylate ⇌ 3,4-Dehydrothiomorpholine-3-carboxylate + proton + Nicotinamide adenine dinucleotide - reduced | cytosol | - | F986_RS02675 or WP_004691693.1 | -

Subsystem: Flavonoid, isoflavonoid, and polyphenol metabolism